Nucleotide Salvage Pathway in Clostridium acetobutylicum ATCC 824
Subsystem of Cacetobut_824Reg (ErlonMendes/Engenharia-Quimica-MATLAB), a genome-scale metabolic model of Clostridium acetobutylicum ATCC 824. It holds 46 reactions.
The model file names no subsystems; reactions are grouped by the subsystem or pathway that their identifiers have in BiGG, VMH, KEGG or MetaCyc, so a group may be only a fragment of its pathway.

- ATP C10H12N5O13P3 + H+ + Nicotinate D-ribonucleotide <-> Diphosphate + Deamino-NAD+ in the cytoplasm. Nicotinate-nucleotide adenylyltransferase (EC 2.7.7.1, 2.7.7.18), no gene assigned.
- ADP C10H12N5O10P2 + Reduced thioredoxin -> H2O + Oxidized thioredoxin + DADP C10H12N5O9P2 in the cytoplasm. Ribonucleoside-diphosphate reductase (ADP) (EC 1.17.4.1), no gene assigned.
- ATP C10H12N5O13P3 + DAMP C10H12N5O6P <-> ADP C10H12N5O10P2 + DADP C10H12N5O9P2 in the cytoplasm. Deoxyadenylate kinase (EC 2.7.4.11, 2.7.4.13, 2.7.4.3), no gene assigned.
- Reduced thioredoxin + GDP C10H12N5O11P2 -> H2O + Oxidized thioredoxin + DGDP C10H12N5O10P2 in the cytoplasm. Ribonucleoside-diphosphate reductase (GDP) (EC 1.17.4.1), no gene assigned.
- ATP C10H12N5O13P3 + DGMP C10H12N5O7P <-> ADP C10H12N5O10P2 + DGDP C10H12N5O10P2 in the cytoplasm. Deoxyguanylate kinase (dGMP:ATP) (EC 2.7.4.12, 2.7.4.13, 2.7.4.8), no gene assigned.
- H+ + Phosphoenolpyruvate + DGDP C10H12N5O10P2 -> Pyruvate + DGTP C10H12N5O13P3 in the cytoplasm. RE2954, no gene assigned.
- ATP C10H12N5O13P3 + Reduced thioredoxin -> H2O + Oxidized thioredoxin + DATP C10H12N5O12P3 in the cytoplasm. Ribonucleoside triphosphate reductase  ATP (EC 1.17.4.2), no gene assigned.
- Reduced thioredoxin + GTP C10H12N5O14P3 -> H2O + Oxidized thioredoxin + DGTP C10H12N5O13P3 in the cytoplasm. Ribonucleoside triphosphate reductase  GTP (EC 1.17.4.2), no gene assigned.
- ATP C10H12N5O13P3 + Thymidine C10H14N2O5 -> ADP C10H12N5O10P2 + H+ + DTMP C10H13N2O8P in the cytoplasm. Thymidine kinase (ATP:thymidine) (EC 2.7.1.145, 2.7.1.21), no gene assigned.
- ATP C10H12N5O13P3 + DTMP C10H13N2O8P <-> ADP C10H12N5O10P2 + DTDP C10H13N2O11P2 in the cytoplasm. DTMP kinase (EC 2.7.4.12, 2.7.4.13, 2.7.4.9), no gene assigned.
- ATP C10H12N5O13P3 + DTDP C10H13N2O11P2 <-> ADP C10H12N5O10P2 + DTTP C10H13N2O14P3 in the cytoplasm. Nucleoside-diphosphate kinase (ATP:dTDP) (EC 2.7.4.6), no gene assigned.
- ATP C10H12N5O13P3 + AMP C10H12N5O7P <-> 2 ADP C10H12N5O10P2 in the cytoplasm. Adenylate kinase (EC 2.7.4.3), no gene assigned.
- ATP C10H12N5O13P3 + CMP C9H12N3O8P <-> ADP C10H12N5O10P2 + CDP C9H12N3O11P2 in the cytoplasm. Cytidylate kinase (CMP) (EC 2.7.4.14, 2.7.4.25), no gene assigned.
- Reduced thioredoxin + CDP C9H12N3O11P2 -> H2O + Oxidized thioredoxin + DCDP C9H12N3O10P2 in the cytoplasm. Ribonucleoside-diphosphate reductase (CDP) (EC 1.17.4.1), no gene assigned.
- ATP C10H12N5O13P3 + DCMP C9H12N3O7P <-> ADP C10H12N5O10P2 + DCDP C9H12N3O10P2 in the cytoplasm. Cytidylate kinase (dCMP) (EC 2.7.4.13, 2.7.4.14, 2.7.4.25), no gene assigned.
- H+ + Phosphoenolpyruvate + CDP C9H12N3O11P2 -> Pyruvate + CTP C9H12N3O14P3 in the cytoplasm. Pyruvate kinase(3) (EC 2.7.1.40), no gene assigned.
- Reduced thioredoxin + CTP C9H12N3O14P3 -> H2O + Oxidized thioredoxin + DCTP C9H12N3O13P3 in the cytoplasm. Ribonucleoside triphosphate reductase  CTP (EC 1.17.4.2), no gene assigned.
- H+ + H2O + DCTP C9H12N3O13P3 -> Ammonium + DUTP C9H11N2O14P3 in the cytoplasm. DCTP deaminase (EC 3.5.4.13), no gene assigned.
- H2O + DUTP C9H11N2O14P3 -> H+ + Diphosphate + DUMP C9H11N2O8P in the cytoplasm. DUTP diphosphatase (EC 3.6.1.-, 3.6.1.23, 3.6.1.9), no gene assigned.
- 5,10-Methylenetetrahydrofolate + DUMP C9H11N2O8P -> 7,8-Dihydrofolate + DTMP C10H13N2O8P in the cytoplasm. Thymidylate synthase (EC 2.1.1.45), no gene assigned.
- ATP C10H12N5O13P3 + CDP C9H12N3O11P2 <-> ADP C10H12N5O10P2 + CTP C9H12N3O14P3 in the cytoplasm. Nucleoside-diphosphate kinase (ATP:CDP) (EC 2.7.4.6), no gene assigned.
- H+ + H2O + Cytidine -> Ammonium + Uridine in the cytoplasm. Cytidine deaminase (EC 3.5.4.5), no gene assigned.
- Phosphate + Uridine <-> Alpha-D-Ribose 1-phosphate + Uracil in the cytoplasm. Pyrimidine-nucleoside phosphorylase (uracil) (EC 2.4.2.2, 2.4.2.3), no gene assigned.
- Phosphate + Adenosine <-> Adenine + Alpha-D-Ribose 1-phosphate in the cytoplasm. Purine-nucleoside phosphorylase (Adenosine) (EC 2.4.2.1), no gene assigned.
- H+ + H2O + Adenine -> Ammonium + Hypoxanthine in the cytoplasm. Adenine deaminase (EC 3.5.4.2), no gene assigned.
- Phosphate + Inosine <-> Hypoxanthine + Alpha-D-Ribose 1-phosphate in the cytoplasm. Purine-nucleoside phosphorylase (Inosine) (EC 2.4.2.1, 2.4.2.15), no gene assigned.
- Phosphate + Deoxyinosine <-> Hypoxanthine + a_2dr1p in the cytoplasm. Purine-nucleoside phosphorylase (Deoxyinosine) (EC 2.4.2.1, 2.4.2.4), no gene assigned.
- Phosphate + Deoxyadenosine <-> Adenine + a_2dr1p in the cytoplasm. Purine-nucleoside phosphorylase (Deoxyadenosine) (EC 2.4.2.1), no gene assigned.
- Phosphate + Deoxyguanosine <-> a_2dr1p + Guanine in the cytoplasm. Purine-nucleoside phosphorylase (Deoxyguanosine) (EC 2.4.2.1, 2.4.2.4), no gene assigned.
- Phosphate + Deoxyuridine <-> a_2dr1p + Uracil in the cytoplasm. Deoxyuridine phosphorylase (EC 2.4.2.1, 2.4.2.2, 2.4.2.3), no gene assigned.
- 5-Phospho-alpha-D-ribose 1-diphosphate + Uracil -> Diphosphate + UMP C9H11N2O9P in the cytoplasm. Uracil phosphoribosyltransferase (EC 2.4.2.9), no gene assigned.
- ATP C10H12N5O13P3 + UMP C9H11N2O9P <-> ADP C10H12N5O10P2 + UDP C9H11N2O12P2 in the cytoplasm. UMP kinase (EC 2.7.4.14, 2.7.4.22, 2.7.4.4), no gene assigned.
- Reduced thioredoxin + UDP C9H11N2O12P2 -> H2O + Oxidized thioredoxin + DUDP C9H11N2O11P2 in the cytoplasm. Ribonucleoside-diphosphate reductase (UDP) (EC 1.17.4.1), no gene assigned.
- H+ + Phosphoenolpyruvate + UDP C9H11N2O12P2 -> Pyruvate + UTP C9H11N2O15P3 in the cytoplasm. Pyruvate kinase(4) (EC 2.7.1.40), no gene assigned.
- Reduced thioredoxin + UTP C9H11N2O15P3 -> H2O + Oxidized thioredoxin + DUTP C9H11N2O14P3 in the cytoplasm. Ribonucleoside triphosphate reductase  UTP (EC 1.17.4.2), no gene assigned.
- Phosphate + Guanosine <-> Alpha-D-Ribose 1-phosphate + Guanine in the cytoplasm. Purine-nucleoside phosphorylase (Guanosine) (EC 2.4.2.1, 2.4.2.15), no gene assigned.
- 5-Phospho-alpha-D-ribose 1-diphosphate + Guanine -> Diphosphate + GMP C10H12N5O8P in the cytoplasm. Guanine phosphoribosyltransferase (EC 2.4.2.22, 2.4.2.7, 2.4.2.8), no gene assigned.
- ATP C10H12N5O13P3 + GMP C10H12N5O8P <-> ADP C10H12N5O10P2 + GDP C10H12N5O11P2 in the cytoplasm. Guanylate kinase (GMP:ATP) (EC 2.7.4.8), no gene assigned.
- H+ + H2O + Guanine -> Ammonium + Xanthine in the cytoplasm. Guanine deaminase (EC 3.5.4.3), no gene assigned.
- Phosphate + Xanthosine <-> Alpha-D-Ribose 1-phosphate + Xanthine in the cytoplasm. Purine-nucleoside phosphorylase (Xanthosine) (EC 2.4.2.-, 2.4.2.1), no gene assigned.
- 5-Phospho-alpha-D-ribose 1-diphosphate + Xanthine -> Diphosphate + Xanthosine 5'-phosphate in the cytoplasm. Xanthine phosphoribosyltransferase (EC 2.4.2.22, 2.4.2.8), no gene assigned.
- 5-Phospho-alpha-D-ribose 1-diphosphate + Adenine -> Diphosphate + AMP C10H12N5O7P in the cytoplasm. Adenine phosphoribosyltransferase (EC 2.4.2.7, 2.4.2.8), no gene assigned.
- 5-Phospho-alpha-D-ribose 1-diphosphate + Hypoxanthine -> Diphosphate + IMP C10H11N4O8P in the cytoplasm. Hypoxanthine phosphoribosyltransferase (Hypoxanthine) (EC 2.4.2.8), no gene assigned.
- ATP C10H12N5O13P3 + Uridine -> ADP C10H12N5O10P2 + H+ + UMP C9H11N2O9P in the cytoplasm. Uridine kinase  ATPUridine (EC 2.7.1.213, 2.7.1.48), no gene assigned.
- H+ + H2O + Adenosine -> Ammonium + Inosine in the cytoplasm. Adenosine deaminase (EC 3.5.4.4), no gene assigned.
- H+ + Phosphoenolpyruvate + GDP C10H12N5O11P2 -> Pyruvate + GTP C10H12N5O14P3 in the cytoplasm. Pyruvate kinase(2) (EC 2.7.1.40), no gene assigned.